kegg_model (ArnaudBelcour/kegg2bipartitegraph): Catecholamine biosynthesis, tyrosine => dopamine => noradrenaline => adrenaline
Organism: an organism or community that the file does not name
5 reactions and 6 genes.

reaction | equation | compartment | EC | gene rule | PMID
R00731: L-tyrosine:oxygen oxidoreductase | L-Tyrosine + Oxygen -> 3,4-Dihydroxy-L-phenylalanine + H2O | cytosol | - | K00505 | -
R02080: 3,4-dihydroxy-L-phenylalanine carboxy-lyase | 3,4-Dihydroxy-L-phenylalanine -> Dopamine + CO2 | cytosol | - | K01592 or K01593 | -
R02535: dopamine,ascorbate:oxygen oxidoreductase (beta-hydroxylating) | Dopamine + 2 Ascorbate + Oxygen -> L-Noradrenaline + 2 Monodehydroascorbate + H2O | cytosol | - | K00503 | -
R02533: S-adenosyl-L-methionine:phenylethanolamine N-methyltransferase | S-Adenosyl-L-methionine + L-Noradrenaline -> S-Adenosyl-L-homocysteine + L-Adrenaline | cytosol | - | K00553 | -
R01815: L-tyrosine,tetrahydrobiopterin:oxygen oxidoreductase (3-hydroxylating) | Tetrahydrobiopterin + L-Tyrosine + Oxygen -> 3,4-Dihydroxy-L-phenylalanine + Dihydrobiopterin + H2O | cytosol | - | K00501 | -

Genes: K00503, K01592, K01593, K00553, K00505, K00501